# Selenocompound metabolism - Candidate division Kazan bacterium GW2011_GWA1_50_15
KEGG pathway bgw00450
Organism: Candidate division Kazan bacterium GW2011_GWA1_50_15 (Prokaryotes > Bacteria > Bacteria incertae sedis > Bacteria candidate phyla)
The steps and any description are KEGG's general ones. This genome's genes are matched to them by orthology.
Class: Metabolism > Metabolism of other amino acids

## Reactions
L-Selenomethionine => Selenomethionyl-tRNA(Met). ATP + L-Selenomethionine + tRNA(Met) <=> AMP + Diphosphate + Selenomethionyl-tRNA(Met) (R04773, EC 6.1.1.10). Catalysed by methionyl-tRNA synthetase: metG (VE98_C0001G0478).
Selenite => Hydrogen selenide. Hydrogen selenide + 3 NADP+ + 3 H2O <=> Selenite + 3 NADPH + 5 H+ (R03596, EC 1.8.1.9). Catalysed by thioredoxin reductase (NADPH): VE98_C0001G0482.
Methylselenic acid => Methaneselenol. 2 NADPH + 2 H+ + Methylselenic acid <=> 2 NADP+ + 2 H2O + Methaneselenol (R09372, EC 1.8.1.9). Catalysed by thioredoxin reductase (NADPH): VE98_C0001G0482.
